Anthocyanin biosynthesis in Achromobacter
Subsystem of Bordetella_SEED_model (cristalzucsd/Achromobacter_xylosoxidans), a genome-scale metabolic model of Achromobacter. It holds 6 reactions and 2 genes.
The model file names no subsystems; reactions are grouped by the subsystem or pathway that their identifiers have in BiGG, VMH, KEGG or MetaCyc, so a group may be only a fragment of its pathway.

reaction | equation | compartment | EC | gene rule | PMID
hydroxycinnamoyl CoA anthocyanidin 3 5 diglucoside 5 O glucoside 6 O hydroxycinnamoyltransferase | 4-Coumaroyl-CoA + Pelargonin <-> CoA + Pelargonidin 3-O-beta-D-glucoside 5-O-(6-coumaroyl-beta-D-glucoside) | cytosol_0 | 2.3.1.153 | fig or 222.273.peg.270 | -
hydroxycinnamoyl CoA anthocyanidin 3 5 diglucoside 5 O glucoside 6 O hydroxycinnamoyltransferase | Caffeoyl-CoA + Cyanin <-> CoA + Cyanidin 3-glucoside 5-caffeoylglucoside | cytosol_0 | 2.3.1.153 | fig or 222.273.peg.270 | -
hydroxycinnamoyl CoA anthocyanidin 3 5 diglucoside 5 O glucoside 6 O hydroxycinnamoyltransferase | Caffeoyl-CoA + Delphin <-> CoA + Delphinidin 3-glucoside 5-caffoyl-glucoside | cytosol_0 | 2.3.1.153 | fig or 222.273.peg.270 | -
hydroxycinnamoyl CoA anthocyanidin 3 5 diglucoside 5 O glucoside 6 O hydroxycinnamoyltransferase | 4-Coumaroyl-CoA + Delphin <-> CoA + Delphinidin 3-O-beta-D-glucoside 5-O-(6-coumaroyl-beta-D-glucoside) | cytosol_0 | 2.3.1.153 | fig or 222.273.peg.270 | -
hydroxycinnamoyl CoA anthocyanidin 3 5 diglucoside 5 O glucoside 6 O hydroxycinnamoyltransferase | Pelargonin + Caffeoyl-CoA <-> CoA + Pelargonidin 3-glucoside 5-caffeoylglucoside | cytosol_0 | 2.3.1.153 | fig or 222.273.peg.270 | -
hydroxycinnamoyl CoA anthocyanidin 3 5 diglucoside 5 O glucoside 6 O hydroxycinnamoyltransferase | 4-Coumaroyl-CoA + Cyanin <-> CoA + Cyanidin 3-O-beta-D-glucoside 5-O-(6-coumaroyl-beta-D-glucoside) | cytosol_0 | 2.3.1.153 | fig or 222.273.peg.270 | -

Genes: fig, 222.273.peg.270